Vitamin B6 metabolism in Acinetobacter baumannii AB 1595 8
Subsystem of AGORA2 Acinetobacter baumannii AB 1595 8, a genome-scale metabolic model of Acinetobacter baumannii AB 1595 8, version 2.01. It holds 10 reactions and 9 genes.

reaction | equation | compartment | EC | gene rule | PMID
Erythrose 4-phosphate dehydrogenase | D-Erythrose 4-phosphate + H2O + NAD+ <=> 4-Phospho-D-erythronate + 2 H+ + NADH | cytosol | 1.2.1.72 | 1221248.3.2174.peg | -
Erythronate 4-phosphate (4per) dehydrogenase | 4-Phospho-D-erythronate + NAD+ <=> H+ + NADH + 2-Oxo-3-hydroxy-4-phosphobutanoate | cytosol | 1.1.1.290 | 1221248.3.1098_3.peg or 1221248.3.1603_4.peg | -
O-Phospho-4-hydroxy-L-threonine:2-oxoglutarate aminotransferase | L-glutamate + 2-Oxo-3-hydroxy-4-phosphobutanoate <=> 2-Oxoglutarate + O-Phospho-4-hydroxy-L-threonine | cytosol | 2.6.1.52 | 1221248.3.1168.peg | -
4-Hydroxy-L-threonine synthase | H2O + O-Phospho-4-hydroxy-L-threonine => 4-Hydroxy-L-threonine + phosphate | cytosol | 4.2.3.1 | B744_RS0101310 | -
NAD-dependent threonine 4-phosphate dehydrogenase | NAD+ + O-Phospho-4-hydroxy-L-threonine <=> 2-Amino-3-oxo-4-phosphonooxybutyrate + H+ + NADH | cytosol | 1.1.1.262 | 1221248.3.33_6.peg | -
pyridoxine 5-phosphate synthase | 3-Amino-2-oxopropyl phosphate + 1-deoxy-D-xylulose 5-phosphate => 2 H2O + H+ + Pyridoxine 5-phosphate + phosphate | cytosol | 2.6.99.2 | 1221248.3.1237.peg | -
Pyridoxine 5-Phosphate Oxidase | O2 + Pyridoxine 5-phosphate => Hydrogen peroxide + Pyridoxal 5-phosphate | cytosol | 1.4.3.5 | 1221248.3.2538.peg | -
pyridoxine 5-phosphate oxidase (anaerboic | NAD+ + Pyridoxine 5-phosphate => H+ + NADH + Pyridoxal 5-phosphate | cytosol | 1.4.3.5 | - | -
Pyridoxine biosynthesis glutamine amidotransferase | Glyceraldehyde 3-phosphate + L-glutamine + D-ribulose 5-phosphate(2-) => L-glutamate + 3 H2O + H+ + phosphate + Pyridoxal 5-phosphate | cytosol | 2.4.2.- | - | -
Pyridoxamine 5-Phosphate Oxidase | H2O + O2 + Pyridoxamine 5-phosphate => Hydrogen peroxide + Ammonium + Pyridoxal 5-phosphate | cytosol | 1.4.3.5 | B744_RS0113400 | -

Genes: B744_RS0101310, 1221248.3.2174.peg, 1221248.3.1168.peg, 1221248.3.2538.peg, 1221248.3.1237.peg, 1221248.3.1098_3.peg, 1221248.3.1603_4.peg, 1221248.3.33_6.peg, B744_RS0113400